Model Exported from COBRA Toolbox (emilpaulitz/PCM): Oxidative phosphate pentose cycle
Organism: an organism or community that the file does not name
22 reactions and 10 genes.

1. D-ribose-5-phosphate aldose-ketose-isomerase (R01056), EC 5.3.1.6
   D-Ribose 5-phosphate => Ribulose 5-phosphate  (chloroplast)
   Genes: ATAre_2_3G13840

2. D-ribose-5-phosphate aldose-ketose-isomerase (reversible) (R01056_REV), EC 5.3.1.6
   Ribulose 5-phosphate => D-Ribose 5-phosphate  (chloroplast)
   Genes: ATAre_2_3G13840

3. D-sedoheptulose-7-phosphate:thiamin diphosphate glycolaldehydetransferase (reversible) (R06863_REV_EXP_1), EC 2.2.1.1
   D-Ribose 5-phosphate + alpha,beta-Dihydroxyethyl-TPP => ThPP, Thiamine pyrophosphate + 2 H+, proton + Sedoheptulose 7-phosphate  (chloroplast)
   Genes: ATAre_2_2G44090

4. D-xylulose-5-phosphate:thiamin diphosphate glycolaldehydetransferase; (R06861_EXP_1), EC 2.2.1.1
   ThPP, Thiamine pyrophosphate + 2 H+, proton + Xylulose 5-phosphate => Glyceraldehyde 3-phosphate + alpha,beta-Dihydroxyethyl-TPP  (chloroplast)
   Genes: ATAre_2_2G44090

5. D-xylulose-5-phosphate:thiamin diphosphate glycolaldehydetransferase; (reversible) (R06861_REV_EXP_1), EC 2.2.1.1
   Glyceraldehyde 3-phosphate + alpha,beta-Dihydroxyethyl-TPP => ThPP, Thiamine pyrophosphate + 2 H+, proton + Xylulose 5-phosphate  (chloroplast)
   Genes: ATAre_2_2G44090

6. D-xylulose-5-phosphate:thiamin diphosphate glycolaldehydetransferase; (R06861_EXP_2), EC 2.2.1.1
   ThPP, Thiamine pyrophosphate + 2 H+, proton + Xylulose 5-phosphate => Glyceraldehyde 3-phosphate + alpha,beta-Dihydroxyethyl-TPP  (chloroplast)
   Genes: ATAre_2_3G55620

7. D-xylulose-5-phosphate:thiamin diphosphate glycolaldehydetransferase; (reversible) (R06861_REV_EXP_2), EC 2.2.1.1
   Glyceraldehyde 3-phosphate + alpha,beta-Dihydroxyethyl-TPP => ThPP, Thiamine pyrophosphate + 2 H+, proton + Xylulose 5-phosphate  (chloroplast)
   Genes: ATAre_2_3G55620

8. D-sedoheptulose-7-phosphate:thiamin diphosphate glycolaldehydetransferase (R06863_EXP_1), EC 2.2.1.1
   ThPP, Thiamine pyrophosphate + 2 H+, proton + Sedoheptulose 7-phosphate => D-Ribose 5-phosphate + alpha,beta-Dihydroxyethyl-TPP  (chloroplast)
   Genes: ATAre_2_2G44090

9. D-sedoheptulose-7-phosphate:thiamin diphosphate glycolaldehydetransferase (reversible) (R06863_REV_EXP_2), EC 2.2.1.1
   D-Ribose 5-phosphate + alpha,beta-Dihydroxyethyl-TPP => ThPP, Thiamine pyrophosphate + 2 H+, proton + Sedoheptulose 7-phosphate  (chloroplast)
   Genes: ATAre_2_3G55620

10. D-sedoheptulose-7-phosphate:thiamin diphosphate glycolaldehydetransferase (R06863_EXP_2), EC 2.2.1.1
   ThPP, Thiamine pyrophosphate + 2 H+, proton + Sedoheptulose 7-phosphate => D-Ribose 5-phosphate + alpha,beta-Dihydroxyethyl-TPP  (chloroplast)
   Genes: ATAre_2_3G55620

11. alpha-D-Glucose 6-phosphate ketol-isomerase (reversible) (R02739_REV), EC 5.3.1.9
   2 H+, proton + beta-D-glucose 6-phosphate => alpha-D-Glucose 6-phosphate  (chloroplast)
   Genes: ATAre_2_4G31440

12. alpha-D-Glucose 6-phosphate ketol-isomerase (R02739), EC 5.3.1.9
   alpha-D-Glucose 6-phosphate => 2 H+, proton + beta-D-glucose 6-phosphate  (chloroplast)
   Genes: ATAre_2_4G31440

13. sedoheptulose-7-phosphate:D-glyceraldehyde-3-phosphate glyceronetransferase (R08575), EC 2.2.1.2
   2 H+, proton + Glyceraldehyde 3-phosphate + Sedoheptulose 7-phosphate => D-Fructose 6-phosphate + Erythrose 4-phosphate  (chloroplast)
   Genes: ATAre_2_5G21180

14. alpha-D-Glucose 6-phosphate ketol-isomerase (reversible) (R02740_REV), EC 5.3.1.9
   D-Fructose 6-phosphate => alpha-D-Glucose 6-phosphate  (chloroplast)
   Genes: ATAre_2_4G31440

15. alpha-D-Glucose 6-phosphate ketol-isomerase (R02740), EC 5.3.1.9
   alpha-D-Glucose 6-phosphate => D-Fructose 6-phosphate  (chloroplast)
   Genes: ATAre_2_4G31440

16. sedoheptulose-7-phosphate:D-glyceraldehyde-3-phosphate glyceronetransferase (reversible) (R08575_REV), EC 2.2.1.2
   D-Fructose 6-phosphate + Erythrose 4-phosphate => 2 H+, proton + Glyceraldehyde 3-phosphate + Sedoheptulose 7-phosphate  (chloroplast)
   Genes: ATAre_2_5G21180

17. beta-D-glucose-6-phosphate:NADP+ 1-oxoreductase (R02736_EXP_1), EC 1.1.1.49
   NADP+ + beta-D-glucose 6-phosphate => NADPH + H+, proton + Glucono-delta-lactone-6-phosphate  (chloroplast)
   Genes: ATAre_2_1G18160

18. beta-D-glucose-6-phosphate:NADP+ 1-oxoreductase (R02736_EXP_2), EC 1.1.1.49
   NADP+ + beta-D-glucose 6-phosphate => NADPH + H+, proton + Glucono-delta-lactone-6-phosphate  (chloroplast)
   Genes: ATAre_2_1G32340

19. beta-D-glucose-6-phosphate:NADP+ 1-oxoreductase (R02736_EXP_3), EC 1.1.1.49
   NADP+ + beta-D-glucose 6-phosphate => NADPH + H+, proton + Glucono-delta-lactone-6-phosphate  (chloroplast)
   Genes: ATAre_2_5G20900

20. beta-D-glucose-6-phosphate:NADP+ 1-oxoreductase (R02736_EXP_4), EC 1.1.1.49
   NADP+ + beta-D-glucose 6-phosphate => NADPH + H+, proton + Glucono-delta-lactone-6-phosphate  (chloroplast)
   Genes: ATAre_2_5G35850

21. D-Ribulose-5-phosphate 3-epimerase (reversible) (R01529_REV), EC 5.1.3.1
   Xylulose 5-phosphate => Ribulose 5-phosphate  (chloroplast)
   Genes: ATAre_2_5G59540

22. D-Ribulose-5-phosphate 3-epimerase (R01529), EC 5.1.3.1
   Ribulose 5-phosphate => Xylulose 5-phosphate  (chloroplast)
   Genes: ATAre_2_5G59540

Genes: ATAre_2_3G13840, ATAre_2_5G59540, ATAre_2_1G18160, ATAre_2_1G32340, ATAre_2_5G20900, ATAre_2_5G35850, ATAre_2_4G31440, ATAre_2_2G44090, ATAre_2_3G55620, ATAre_2_5G21180